Reactions with no subsystem in an organism or community that the file does not name
Subsystem of Model Exported from COBRA Toolbox (emilpaulitz/PCM), a genome-scale metabolic model of an organism or community that the file does not name. It holds 101 reactions and 211 genes.

1. glutathione:NAD+ oxidoreductase (R00094), EC 1.8.1.7
   NAD+ + 2 Glutathione <=> NADH + H+, proton + Glutathione disulfide  (chloroplast)
   Genes: KIW84_061597

2. GTP:pyruvate 2-O-phosphotransferase (R00430), EC 2.7.1.40
   Guanosine diphosphate + Phosphoenolpyruvate + H+, proton => Pyruvate + Guanosine triphosphate  (chloroplast)
   Genes: (lcl_JAMSHJ010000001.1_prot_KAI5443860.1_3535 and lcl_JAMSHJ010000006.1_prot_KAI5397783.1_5136) or (lcl_JAMSHJ010000006.1_prot_KAI5397783.1_5136 and lcl_JAMSHJ010000001.1_prot_KAI5443859.1_3536)

3. pyruvate:[dihydrolipoyllysine-residue acetyltransferase]-lipoyllysine 2-oxidoreductase (decarboxylating, acceptor-acetylating) (R01699), EC 1.2.4.1
   Pyruvate + H+, proton + Enzyme N6-(lipoyl)lysine => CO2, carbon dioxide + (R)-N6-(S8-acetyldihydrolipoyl)-L-lysine residue  (chloroplast)
   Genes: KIW84_023396 or KIW84_030066 or KIW84_045578 or KIW84_072048 or lcl_JAMSHJ010000003.1_prot_KAI5423701.1_91 or lcl_JAMSHJ010000004.1_prot_KAI5422164.1_7840 or lcl_JAMSHJ010000007.1_prot_KAI5385300.1_2896

4. formate:NADP+ oxidoreductase (R00134), EC 1.17.1.10
   NADP+ + Formate <=> NADPH + CO2, carbon dioxide  (chloroplast)
   Genes: lcl_JAMSHJ010000006.1_prot_KAI5394198.1_1551
   Note: Evidence and GPR from Uniprot or BRENDA

5. 2-Acetolactate pyruvate-lyase (carboxylating) (R03050), EC 2.2.1.6
   ThPP, Thiamine pyrophosphate + 2-Acetolactate <=> Pyruvate + 2-(alpha-Hydroxyethyl)thiamine diphosphate  (chloroplast)
   Genes: KIW84_015474 or KIW84_051701 or KIW84_051704 or lcl_JAMSHJ010000005.1_prot_KAI5404646.1_2439 or lcl_JAMSHJ010000005.1_prot_KAI5404649.1_2442

6. (S)-2-Aceto-2-hydroxybutanoate pyruvate-lyase (carboxylating) (R04673), EC 2.2.1.6
   H+, proton + 2-Oxobutanoate + 2-(alpha-Hydroxyethyl)thiamine diphosphate <=> ThPP, Thiamine pyrophosphate + (S)-2-Aceto-2-hydroxybutanoate  (chloroplast)
   Genes: KIW84_015474 or KIW84_051701 or KIW84_051704 or lcl_JAMSHJ010000005.1_prot_KAI5404646.1_2439 or lcl_JAMSHJ010000005.1_prot_KAI5404649.1_2442

7. CTP:pyruvate 2-O-phosphotransferase (R00572), EC 2.7.1.40
   Phosphoenolpyruvate + H+, proton + CDP => Pyruvate + Cytidine triphosphate  (chloroplast)
   Genes: (lcl_JAMSHJ010000001.1_prot_KAI5443860.1_3535 and lcl_JAMSHJ010000006.1_prot_KAI5397783.1_5136) or (lcl_JAMSHJ010000006.1_prot_KAI5397783.1_5136 and lcl_JAMSHJ010000001.1_prot_KAI5443859.1_3536)

8. CTP:D-fructose-6-phosphate 1-phosphotransferase (R00767), EC 2.7.1.11
   Cytidine triphosphate + H+, proton + D-Fructose 6-phosphate => CDP + Fructose 1,6-bisphosphate  (chloroplast)
   Genes: KIW84_023017 or KIW84_043441 or KIW84_064640 or lcl_JAMSHJ010000004.1_prot_KAI5419269.1_4945 or lcl_JAMSHJ010000006.1_prot_KAI5399357.1_6711

9. UTP:pyruvate 2-O-phosphotransferase (R00659), EC 2.7.1.40
   Uridine diphosphate + Phosphoenolpyruvate + H+, proton => Pyruvate + Uridine triphosphate  (chloroplast)
   Genes: (lcl_JAMSHJ010000001.1_prot_KAI5443860.1_3535 and lcl_JAMSHJ010000006.1_prot_KAI5397783.1_5136) or (lcl_JAMSHJ010000006.1_prot_KAI5397783.1_5136 and lcl_JAMSHJ010000001.1_prot_KAI5443859.1_3536)

10. UTP:D-fructose-6-phosphate 1-phosphotransferase (R00769), EC 2.7.1.11
   Uridine triphosphate + H+, proton + D-Fructose 6-phosphate => Uridine diphosphate + Fructose 1,6-bisphosphate  (chloroplast)
   Genes: KIW84_023017 or KIW84_043441 or KIW84_064640 or lcl_JAMSHJ010000004.1_prot_KAI5419269.1_4945 or lcl_JAMSHJ010000006.1_prot_KAI5399357.1_6711

11. ITP:pyruvate 2-O-phosphotransferase (R00724), EC 2.7.1.40
   Phosphoenolpyruvate + 2 H+, proton + IDP => Pyruvate + ITP  (chloroplast)
   Genes: (lcl_JAMSHJ010000001.1_prot_KAI5443860.1_3535 and lcl_JAMSHJ010000006.1_prot_KAI5397783.1_5136) or (lcl_JAMSHJ010000006.1_prot_KAI5397783.1_5136 and lcl_JAMSHJ010000001.1_prot_KAI5443859.1_3536)

12. ITP:D-fructose-6-phosphate 1-phosphotransferase (R00770), EC 2.7.1.11
   ITP + D-Fructose 6-phosphate => IDP + Fructose 1,6-bisphosphate  (chloroplast)
   Genes: KIW84_023017 or KIW84_043441 or KIW84_064640 or lcl_JAMSHJ010000004.1_prot_KAI5419269.1_4945 or lcl_JAMSHJ010000006.1_prot_KAI5399357.1_6711

13. dATP:pyruvate 2-O-phosphotransferase (R01138), EC 2.7.1.40
   Phosphoenolpyruvate + H+, proton + dADP => Pyruvate + dATP  (chloroplast)
   Genes: (lcl_JAMSHJ010000001.1_prot_KAI5443860.1_3535 and lcl_JAMSHJ010000006.1_prot_KAI5397783.1_5136) or (lcl_JAMSHJ010000006.1_prot_KAI5397783.1_5136 and lcl_JAMSHJ010000001.1_prot_KAI5443859.1_3536)

14. 5,10-Methenyltetrahydrofolate 5-hydrolase (decyclizing) (R01655), EC 3.5.4.9
   H2O, water + 5,10-Methenyltetrahydrofolate <=> H+, proton + 10-Formyltetrahydrofolate  (chloroplast)
   Genes: KIW84_033673

15. beta-D-Glucose 6-phosphate ketol-isomerase (R03321), EC 5.3.1.9
   2 H+, proton + beta-D-glucose 6-phosphate <=> D-Fructose 6-phosphate  (chloroplast)
   Genes: KIW84_022096 or lcl_JAMSHJ010000002.1_prot_KAI5435549.1_3044

16. L-glutamate:ferredoxin oxidoreductase (deaminating) (R10086), EC 1.4.7.1
   Ammonia + alpha-Ketoglutarate, 2-Oxoglutarate + 2 H+, proton + 2 Reduced ferredoxin => H2O, water + Glutamate + 2 Oxidized ferredoxin  (chloroplast)
   Genes: KIW84_032656 or KIW84_061046 or lcl_JAMSHJ010000003.1_prot_KAI5427318.1_3708 or lcl_JAMSHJ010000006.1_prot_KAI5394196.1_1550 or lcl_JAMSHJ010000006.1_prot_KAI5394197.1_1549 or lcl_JAMSHJ010000006.1_prot_KAI5394198.1_1551

17. adenosine-3',5'-bisphosphate 3'-phosphohydrolase (R00188), EC 3.1.3.7, 3.1.3.97
   H2O, water + Adenosine 3',5'-bisphosphate => Orthophosphate + Adenosine 5-monophosphate + 4 H+, proton  (chloroplast)
   Genes: KIW84_015513
   Note: Imported from aragem model, gpr from Uniprot

18. ATP:HCO3- phosphotransferase (R10948), EC 6.3.5.5
   Adenosine 5-triphosphate + 2 H+, proton + Bicarbonate => Adenosine 5-diphosphate + Carboxyphosphate  (chloroplast)
   Genes: KIW84_052040 or KIW84_057661 or lcl_JAMSHJ010000005.1_prot_KAI5413135.1_10928

19. ADP:D-ribose-5-phosphate adenylyltransferase (R01052), EC 2.7.7.35
   Adenosine 5-diphosphate + 3 H+, proton + D-Ribose 5-phosphate => Orthophosphate + ADP-ribose  (chloroplast)
   Genes: unknown gene
   Note: Evidence and GPR from Uniprot or BRENDA

20. ADP aminohydrolase (R00123), EC 3.5.4.17, 3.5.4.7
   H2O, water + Adenosine 5-diphosphate + 4 H+, proton => Ammonia + IDP  (chloroplast)
   Genes: Potri.006G102000 or Potri.016G119300
   Note: Evidence and GPR from Uniprot or BRENDA

21. R10949, EC 6.3.5.5
   Ammonia + Carboxyphosphate => Orthophosphate + 3 H+, proton + Carbamate  (chloroplast)
   Genes: KIW84_052040 or KIW84_057661 or lcl_JAMSHJ010000005.1_prot_KAI5413135.1_10928

22. adomet-dependent methyltransferase (aMetMethTr), EC 2.1.1.-
   S-Adenosylmethionine + Tetrahydropteroyltri-L-glutamate <=> Adenosylhomocysteine + H+, proton + 5-Methyltetrahydropteroyltri-L-glutamate  (chloroplast)
   Note: see doi.org/10.1074/jbc.M313250200

23. Dihydrolipoamide:NAD+ oxidoreductase (R01698), EC 1.8.1.4
   NAD+ + Dihydrolipoamide <=> NADH + H+, proton + Lipoamide  (chloroplast)
   Genes: lcl_JAMSHJ010000004.1_prot_KAI5415505.1_1181 and lcl_JAMSHJ010000002.1_prot_KAI5439568.1_7063 and (lcl_JAMSHJ010000006.1_prot_KAI5393494.1_847 or lcl_JAMSHJ010000006.1_prot_KAI5393495.1_848) and (lcl_JAMSHJ010000004.1_prot_KAI5414563.1_239 or lcl_JAMSHJ010000004.1_prot_KAI5414564.1_240 or lcl_JAMSHJ010000004.1_prot_KAI5414565.1_241)

24. dGTP:pyruvate 2-O-phosphotransferase (R01858), EC 2.7.1.40
   Phosphoenolpyruvate + 2 H+, proton + dGDP => Pyruvate + dGTP  (chloroplast)
   Genes: (lcl_JAMSHJ010000001.1_prot_KAI5443860.1_3535 and lcl_JAMSHJ010000006.1_prot_KAI5397783.1_5136) or (lcl_JAMSHJ010000006.1_prot_KAI5397783.1_5136 and lcl_JAMSHJ010000001.1_prot_KAI5443859.1_3536)

25. D-O-Phosphoserine phosphohydrolase (R02853), EC 3.1.3.3
   H2O, water + O-Phospho-D-serine <=> Orthophosphate + 2 H+, proton + D-Serine  (chloroplast)
   Genes: KIW84_055677

26. ATP:adenylylsulfate 3'-phosphotransferase (R04928), EC 2.7.1.25
   Adenosine 5-triphosphate + H+, proton + Adenylyl selenate => Adenosine 5-diphosphate + 3'-Phosphoadenylyl selenate  (chloroplast)
   Genes: KIW84_025015 or KIW84_042517
   Note: Imported from aragem model, gpr from Uniprot

27. rxn11637 (R04940)
   NADPH + 3'-Phosphoadenylyl selenate => NADP+ + H+, proton + Selenite + Adenosine 3',5'-bisphosphate  (chloroplast)
   Genes: unknown gene
   Note: Evidence and GPR from Uniprot or BRENDA

28. Formyl-L-methionyl peptide amidohydrolase (R05635), EC 3.5.1.88
   H2O, water + Formyl-L-methionyl peptide <=> Formate + H+, proton + Methionyl peptide  (chloroplast)
   Genes: KIW84_035079 or KIW84_077053

29. ATP:5-fluorouridine 5'-phosphotransferase (R08232), EC 2.7.1.48
   Adenosine 5-triphosphate + H+, proton + 5-Fluorouridine => Adenosine 5-diphosphate + 5-Fluorouridine monophosphate  (chloroplast)
   Genes: lcl_JAMSHJ010000003.1_prot_KAI5431153.1_7543 or lcl_JAMSHJ010000003.1_prot_KAI5431154.1_7544 or lcl_JAMSHJ010000004.1_prot_KAI5417254.1_2930 or lcl_JAMSHJ010000007.1_prot_KAI5392220.1_9816 or lcl_JAMSHJ010000007.1_prot_KAI5392221.1_9817
   Note: Imported from aragem model, gpr from Uniprot

30. ATP:D-fructose 6-phosphotransferase (R00867), EC 2.7.1.1, 2.7.1.4
   Adenosine 5-triphosphate + H+, proton + D-Fructose => Adenosine 5-diphosphate + D-Fructose 6-phosphate  (chloroplast)
   Genes: KIW84_021361 or lcl_JAMSHJ010000002.1_prot_KAI5434499.1_1994 or lcl_JAMSHJ010000002.1_prot_KAI5435985.1_3480 or lcl_JAMSHJ010000003.1_prot_KAI5425220.1_1610 or lcl_JAMSHJ010000005.1_prot_KAI5413112.1_10905 or lcl_JAMSHJ010000006.1_prot_KAI5398931.1_6284 or lcl_JAMSHJ010000007.1_prot_KAI5383320.1_916 or lcl_JAMSHJ010000007.1_prot_KAI5387140.1_4736 or lcl_JAMSHJ010000007.1_prot_KAI5389505.1_7101
   Note: Imported from aragem model, gpr from Uniprot

31. protein N6-(dihydrolipoyl)lysine:NAD+ oxidoreductase (R08550), EC 1.8.1.4
   NAD+ + [Protein]-N6-[(R)-dihydrolipoyl]-L-lysine <=> NADH + H+, proton + Protein N6-(lipoyl)lysine  (chloroplast)
   Genes: lcl_JAMSHJ010000004.1_prot_KAI5415505.1_1181 and lcl_JAMSHJ010000002.1_prot_KAI5439568.1_7063 and (lcl_JAMSHJ010000006.1_prot_KAI5393494.1_847 or lcl_JAMSHJ010000006.1_prot_KAI5393495.1_848) and (lcl_JAMSHJ010000004.1_prot_KAI5414563.1_239 or lcl_JAMSHJ010000004.1_prot_KAI5414564.1_240 or lcl_JAMSHJ010000004.1_prot_KAI5414565.1_241)

32. ferredoxin:thioredoxin disulfide oxidoreductase (R09502), EC 1.8.7.2
   2 H+, proton + 2 Reduced ferredoxin + Thioredoxin disulfide => 2 Oxidized ferredoxin + Thioredoxin  (chloroplast)
   Genes: KIW84_012038 or lcl_JAMSHJ010000001.1_prot_KAI5443224.1_2900

33. O3-acetyl-L-serine:thiosulfate 2-amino-2-carboxyethyltransferase (reducing, L-cysteine-forming); (R04859), EC 2.5.1.47
   O-Acetyl-L-serine + Thiosulfate + Thioredoxin <=> Acetate + 2 H+, proton + Sulfite + Cysteine + Thioredoxin disulfide  (chloroplast)
   Genes: KIW84_032860 or KIW84_033587 or KIW84_073094 or lcl_JAMSHJ010000007.1_prot_KAI5386820.1_4416

34. magnesium-protoporphyrin-IX 13-monomethyl ester,NADPH:oxygen oxidoreductase (hydroxylating) (R10068), EC 1.14.13.81
   3 NADPH + 3 O2, oxygen + 2 H+, proton + Magnesium protoporphyrin monomethyl ester => 5 H2O, water + 3 NADP+ + Divinylprotochlorophyllide  (chloroplast)
   Genes: KIW84_032779 or lcl_JAMSHJ010000003.1_prot_KAI5427499.1_3889
   Note: Imported from aragem model, gpr from Uniprot

35. L-histidinol:NAD+ oxidoreductase (R01158), EC 1.1.1.23
   H2O, water + 2 NAD+ + L-histidinol => 2 NADH + 2 H+, proton + L-Histidine  (chloroplast)
   Genes: lcl_JAMSHJ010000001.1_prot_KAI5446786.1_6462
   Note: Imported from aragem model, gpr from Uniprot

36. 5,6-dihydro-5-fluorouracil:NADP+ 5-oxidoreductase (R08226), EC 1.3.1.2
   NADPH + H+, proton + 5-FU <=> NADP+ + 5,6-Dihydro-5-fluorouracil  (chloroplast)
   Genes: lcl_JAMSHJ010000001.1_prot_KAI5441421.1_1097

37. 4-hydroxy-2,5-dimethylfuran-3(2H)-one:NADP+ oxidoreductase (R10593), EC 1.3.1.105
   NADP+ + 4-Hydroxy-2,5-dimethylfuran-3(2H)-one <=> NADPH + H+, proton + 4-Hydroxy-5-methyl-2-methylenefuran-3(2H)-one  (chloroplast)
   Genes: KIW84_043701

38. phenethylamine:oxygen oxidoreductase (deaminating) (R02613), EC 1.4.3.21, 1.4.3.4
   H2O, water + O2, oxygen + H+, proton + Phenethylamine => Ammonia + Hydrogen peroxide + Phenylacetaldehyde  (chloroplast)
   Genes: lcl_JAMSHJ010000001.1_prot_KAI5448375.1_8052 or lcl_JAMSHJ010000001.1_prot_KAI5448376.1_8051 or lcl_JAMSHJ010000002.1_prot_KAI5436181.1_3676 or lcl_JAMSHJ010000002.1_prot_KAI5438038.1_5533 or lcl_JAMSHJ010000003.1_prot_KAI5430483.1_6873 or lcl_JAMSHJ010000004.1_prot_KAI5421743.1_7419 or lcl_JAMSHJ010000004.1_prot_KAI5421757.1_7433 or rbcL_GeneID:9073048_ribulose
   Note: Evidence and GPR from Uniprot or BRENDA

39. N,N-dimethylaniline,NADPH:oxygen oxidoreductase (N-oxide-forming) (R03344), EC 1.14.13.8
   NADPH + O2, oxygen + H+, proton + N,N-Dimethylaniline => H2O, water + NADP+ + N,N-Dimethylaniline N-oxide  (chloroplast)
   Genes: lcl_JAMSHJ010000001.1_prot_KAI5446548.1_6223 or lcl_JAMSHJ010000001.1_prot_KAI5446549.1_6226 or lcl_JAMSHJ010000001.1_prot_KAI5446550.1_6224 or lcl_JAMSHJ010000004.1_prot_KAI5415632.1_1308 or lcl_JAMSHJ010000004.1_prot_KAI5415633.1_1309 or lcl_JAMSHJ010000006.1_prot_KAI5394198.1_1551
   Note: Evidence and GPR from Uniprot or BRENDA

40. 2-propyn-1-al:NAD+ oxidoreductase (R02940), EC 1.2.1.3
   H2O, water + NAD+ + 2-Propynal => NADH + H+, proton + Propynoate  (chloroplast)
   Genes: KIW84_071226
   Note: Imported from aragem model, gpr from Uniprot

41. 3-methylbutanol:NAD(P) oxidoreductase (R05685), EC 1.1.1.265
   NAD+ + 3-Methylbutanol <=> NADH + H+, proton + 3-Methylbutanal  (chloroplast)
   Genes: lcl_JAMSHJ010000005.1_prot_KAI5406268.1_4061 or lcl_JAMSHJ010000005.1_prot_KAI5406269.1_4062
   Note: Evidence and GPR from Uniprot or BRENDA

42. diamine oxidase (R06740), EC 1.4.3.21
   H2O, water + O2, oxygen + H+, proton + Cadaverine => Ammonia + Hydrogen peroxide + 5-Aminopentanal  (chloroplast)
   Genes: lcl_JAMSHJ010000001.1_prot_KAI5448375.1_8052 or lcl_JAMSHJ010000001.1_prot_KAI5448376.1_8051 or lcl_JAMSHJ010000002.1_prot_KAI5436181.1_3676 or lcl_JAMSHJ010000002.1_prot_KAI5438038.1_5533 or lcl_JAMSHJ010000003.1_prot_KAI5430483.1_6873 or lcl_JAMSHJ010000004.1_prot_KAI5421743.1_7419 or lcl_JAMSHJ010000004.1_prot_KAI5421757.1_7433 or rbcL_GeneID:9073048_ribulose
   Note: Evidence and GPR from Uniprot or BRENDA

43. phenylpyruvate:oxygen oxidoreductase (hydroxylating,decarboxylating) (R01372), EC 1.13.11.27
   O2, oxygen + H+, proton + Phenylpyruvate => CO2, carbon dioxide + 2-Hydroxyphenylacetate  (chloroplast)
   Genes: GRMZM2G081268_T02.CDS or GRMZM2G081268_T01.CDS or GRMZM2G076006_T02.CDS or GRMZM2G081268_T03.CDS or GRMZM2G076006_T01.CDS or GRMZM2G076006_T03.CDS or GRMZM2G088396_T01.CDS or GRMZM2G181192_T03.CDS or GRMZM2G181192_T02.CDS or GRMZM2G181192_T01.CDS or GRMZM2G310172_T01.CDS or GRMZM2G374213_T01.CDS
   Note: Evidence and GPR from Uniprot or BRENDA

44. L-glutamine:phenylpyruvate aminotransferase (R01375), EC 2.6.1.64
   Glutamine + H+, proton + Phenylpyruvate <=> Phenylalanine + 2-Oxoglutaramate  (chloroplast)
   Genes: unknown gene
   Note: Evidence and GPR from Uniprot or BRENDA

45. phenylpyruvate keto-enol-isomerase (R01378), EC 5.3.2.1
   H+, proton + Phenylpyruvate <=> 2-Hydroxy-3-phenylpropenoate  (chloroplast)
   Genes: Potri.T092400 or Potri.016G127300 or Potri.016G126700 or Potri.006G104500 or Potri.006G104800 or Potri.T091800 or Potri.006G104600 or Potri.016G126600 or Potri.T091950 or Potri.T091700 or Potri.006G075100 or Potri.016G126500 or Potri.018G142000 or Potri.016G126800
   Note: Evidence and GPR from Uniprot or BRENDA

46. D-amino-acid:oxygen oxidoreductase (deaminating) (R01340), EC 1.4.3.3
   H2O, water + O2, oxygen + H+, proton + D-Amino acid => Ammonia + Hydrogen peroxide + 2-Oxo acid  (chloroplast)
   Genes: Potri.005G060500 or Potri.003G041100
   Note: Evidence and GPR from Uniprot or BRENDA

47. cinnamyl-alcohol:NADP+ oxidoreductase (R03054), EC 1.1.1.195
   NADPH + H+, proton + Cinnamaldehyde <=> NADP+ + Cinnamyl alcohol  (chloroplast)
   Genes: Potri.005G243700 or Potri.016G078300 or Potri.009G063400 or Potri.009G057700 or Potri.009G057800 or Potri.001G256400 or Potri.009G057500 or Potri.T161300 or Potri.016G023300 or Potri.009G063300 or Potri.T149300 or Potri.006G199100 or Potri.007G049200 or Potri.001G300000 or Potri.016G065300 or Potri.006G024250 or Potri.009G062800 or Potri.001G268600 or Potri.009G052000 or Potri.009G095800 or Potri.009G057600 or Potri.009G063100 or Potri.009G062901
   Note: Evidence and GPR from Uniprot or BRENDA

48. sucrose alpha-glucohydrolase (R00802), EC 3.2.1.20, 3.2.1.26, 3.2.1.48
   H2O, water + Sucrose => alpha-D-Glucose + beta-D-Fructose  (chloroplast)
   Genes: KIW84_030674 or lcl_JAMSHJ010000007.1_prot_KAI5384314.1_1910
   Note: Imported from aragem model, gpr from Uniprot

49. NADH phosphohydrolase (R11104), EC 3.6.1.22
   H2O, water + NADH => Adenosine 5-monophosphate + NMNH  (chloroplast)
   Genes: KIW84_041362 or lcl_JAMSHJ010000001.1_prot_KAI5441288.1_964
   Note: Imported from aragem model, gpr from Uniprot

50. L-methionine:thioredoxin-disulfide S-oxidoreductase (R07606), EC 1.8.4.11
   H2O, water + L-Methionine + Thioredoxin disulfide <=> Thioredoxin + L-Methionine (S)-S-oxide  (chloroplast)
   Genes: KIW84_020300

51. R12690, EC 2.8.1.2
   [Protein]-S-sulfanyl-L-cysteine + Thioredoxin => H+, proton + Hydrosulfide + [Protein]-L-cysteine + Thioredoxin disulfide  (chloroplast)
   Genes: KIW84_010268
   Note: Evidence and GPR from Uniprot or BRENDA

52. L-cysteine:sulfur-acceptor sulfurtransferase (R11528), EC 2.8.1.7
   Cysteine + [Protein]-L-cysteine <=> L-Alanine + [Protein]-S-sulfanyl-L-cysteine  (chloroplast)
   Genes: KIW84_052982

53. [enzyme]-S-sulfanylcysteine:sulfur-acceptor sulfurtransferase (R11529), EC 2.8.1.7
   [Protein]-L-cysteine + [Enzyme]-S-sulfanylcysteine <=> [Enzyme]-cysteine + [Protein]-S-sulfanyl-L-cysteine  (chloroplast)
   Genes: KIW84_052982

54. R12689, EC 2.8.1.2
   Mercaptopyruvate + [Protein]-L-cysteine => Pyruvate + H+, proton + [Protein]-S-sulfanyl-L-cysteine  (chloroplast)
   Genes: KIW84_010268
   Note: Evidence and GPR from Uniprot or BRENDA

55. 1,2-diacyl-sn-glycerol acylhydrolase (R02688), EC 3.1.1.3
   H2O, water + 1,2-Diacyl-sn-glycerol => Fatty acid + 2-Acylglycerol  (chloroplast)
   Genes: KIW84_043313 or KIW84_073879
   Note: Evidence and GPR from Uniprot or BRENDA

56. 2-alpha-L-fucopyranosyl-beta-D-galactoside fucohydrolase (R04270), EC 3.2.1.63
   H2O, water + Methyl-2-alpha-L-fucopyranosyl-beta-D-galactoside => L-Fucose + Methyl beta-D-galactoside  (chloroplast)
   Genes: Potri.001G299000 or Potri.009G093500 or Potri.001G298900 or Potri.009G093800 or Potri.009G093900
   Note: Evidence and GPR from Uniprot or BRENDA

57. sugar-phosphate phosphohydrolase (R00804), EC 3.1.3.23
   H2O, water + Sugar phosphate => Orthophosphate + Sugar  (chloroplast)
   Genes: Potri.015G088500 or Potri.018G057500
   Note: Evidence and GPR from Uniprot or BRENDA

58. O-acetyl-ADP-D-ribose carboxylesterase (R12391), EC 3.1.1.106
   H2O, water + O-Acetyl-ADP-ribose => Acetate + H+, proton + ADP-ribose  (chloroplast)
   Genes: Potri.013G092700
   Note: Evidence and GPR from Uniprot or BRENDA

59. fatty acylamide amidohydrolase (R09536), EC 3.5.1.99
   H2O, water + Anandamide => Arachidonate + Ethanolamine  (chloroplast)
   Genes: Potri.001G285900 or Potri.005G070300 or Potri.007G098600
   Note: Evidence and GPR from Uniprot or BRENDA

60. dihydrosanguinarine:NAD+ oxidoreductase (R10798), EC 1.3.1.107
   NAD+ + Dihydrosanguinarine <=> NADH + Sanguinarine  (chloroplast)
   Genes: KIW84_034442

61. dihydrosanguinarine:NADP+ oxidoreductase (R10799), EC 1.3.1.107
   NADP+ + Dihydrosanguinarine <=> NADPH + Sanguinarine  (chloroplast)
   Genes: KIW84_034442

62. dihydrochelirubine:NAD+ oxidoreductase (R10800), EC 1.3.1.107
   NAD+ + Dihydrochelirubine <=> NADH + Chelirubine  (chloroplast)
   Genes: KIW84_034442

63. dihydrochelirubine:NADP+ oxidoreductase (R10801), EC 1.3.1.107
   NADP+ + Dihydrochelirubine <=> NADPH + Chelirubine  (chloroplast)
   Genes: KIW84_034442

64. rxn03567 (R05395), EC 1.3.1.-
   NAD+ + cis-2,3-Dihydrodiol 1,1,1-trichloro-2,2-bis(4'-chlorophenyl)ethane => NADH + H+, proton + 2,3-Dihydroxy-1,1,1-trichloro-2,2-bis(4'-chlorophenyl)ethane  (chloroplast)
   Genes: lcl_JAMSHJ010000001.1_prot_KAI5441421.1_1097 or lcl_JAMSHJ010000001.1_prot_KAI5447439.1_7113 or lcl_JAMSHJ010000004.1_prot_KAI5416710.1_2386 or lcl_JAMSHJ010000005.1_prot_KAI5411973.1_9766 or lcl_JAMSHJ010000007.1_prot_KAI5388675.1_6271
   Note: Imported from aragem model, gpr from Uniprot

65. rxn03568 (R05396), EC 1.3.1.-
   NADP+ + cis-2,3-Dihydrodiol 1,1,1-trichloro-2,2-bis(4'-chlorophenyl)ethane => NADPH + H+, proton + 2,3-Dihydroxy-1,1,1-trichloro-2,2-bis(4'-chlorophenyl)ethane  (chloroplast)
   Genes: lcl_JAMSHJ010000001.1_prot_KAI5441421.1_1097 or lcl_JAMSHJ010000001.1_prot_KAI5447439.1_7113 or lcl_JAMSHJ010000004.1_prot_KAI5416710.1_2386 or lcl_JAMSHJ010000005.1_prot_KAI5411973.1_9766 or lcl_JAMSHJ010000007.1_prot_KAI5388675.1_6271
   Note: Imported from aragem model, gpr from Uniprot

66. geranylgeranyl-diphosphate:geranylgeranyl-diphosphate geranylgeranyltransferase (R07916), EC 2.5.1.32
   2 Geranylgeranyl_diphosphate => 2 Diphosphate, Pyrophosphate + all-trans-Phytoene  (chloroplast)
   Genes: KIW84_053001
   Note: Imported from aragem model, gpr from Uniprot

67. rxn12008 (R05611), EC 2.5.1.-
   Diphosphate, Pyrophosphate + all-trans-Octaprenyl diphosphate => [PR0101] Isopentenyl_diphosphate + all-trans-Heptaprenyl diphosphate  (chloroplast)
   Genes: lcl_JAMSHJ010000001.1_prot_KAI5440441.1_117
   Note: Imported from aragem model, gpr from Uniprot

68. (E)-octaprenyl-diphosphate:isopentenyl-diphosphate octaprenyltranstransferase (R07267), EC 2.5.1.-
   [PR0101] Isopentenyl_diphosphate + all-trans-Octaprenyl diphosphate => Diphosphate, Pyrophosphate + all-trans-Nonaprenyl diphosphate  (chloroplast)
   Genes: lcl_JAMSHJ010000001.1_prot_KAI5440441.1_117
   Note: Imported from aragem model, gpr from Uniprot

69. PPTT (R05613), EC 2.5.1.-
   [PR0101] Isopentenyl_diphosphate + all-trans-Pentaprenyl diphosphate => Diphosphate, Pyrophosphate + all-trans-Hexaprenyl diphosphate  (chloroplast)
   Genes: lcl_JAMSHJ010000001.1_prot_KAI5440441.1_117
   Note: Imported from aragem model, gpr from Uniprot

70. trans-hexaprenyltranstransferase (R05612), EC 2.5.1.-
   [PR0101] Isopentenyl_diphosphate + all-trans-Hexaprenyl diphosphate => Diphosphate, Pyrophosphate + all-trans-Heptaprenyl diphosphate  (chloroplast)
   Genes: lcl_JAMSHJ010000001.1_prot_KAI5440441.1_117
   Note: Imported from aragem model, gpr from Uniprot

71. ditrans,pentacis-octaprenyl-diphosphate:isopentenyl-diphosphate octaprenylcistransferase (R08752), EC 2.5.1.-
   [PR0101] Isopentenyl_diphosphate + di-trans,poly-cis-Octaprenyl diphosphate => Diphosphate, Pyrophosphate + di-trans,poly-cis-Nonaprenyl diphosphate  (chloroplast)
   Genes: lcl_JAMSHJ010000001.1_prot_KAI5440441.1_117
   Note: Imported from aragem model, gpr from Uniprot

72. ditrans,hexacis-nonaprenyl-diphosphate:isopentenyl-diphosphate nonaprenylcistransferase (R08753), EC 2.5.1.-
   [PR0101] Isopentenyl_diphosphate + di-trans,poly-cis-Nonaprenyl diphosphate => Diphosphate, Pyrophosphate + di-trans,poly-cis-Decaprenyl diphosphate  (chloroplast)
   Genes: lcl_JAMSHJ010000001.1_prot_KAI5440441.1_117
   Note: Imported from aragem model, gpr from Uniprot

73. di-trans,poly-cis-decaprenyl-diphosphate:isopentenyl-diphosphate undecaprenylcistransferase (R07269), EC 2.5.1.-
   [PR0101] Isopentenyl_diphosphate + di-trans,poly-cis-Decaprenyl diphosphate => Diphosphate, Pyrophosphate + di-trans,poly-cis-Undecaprenyl diphosphate  (chloroplast)
   Genes: lcl_JAMSHJ010000001.1_prot_KAI5440441.1_117
   Note: Imported from aragem model, gpr from Uniprot

74. ditrans,tetracis-heptaprenyl-diphosphate:isopentenyl-diphosphate heptaprenylcistransferase (R08751), EC 2.5.1.-
   [PR0101] Isopentenyl_diphosphate + di-trans,poly-cis-Heptaprenyl diphosphate => Diphosphate, Pyrophosphate + di-trans,poly-cis-Octaprenyl diphosphate  (chloroplast)
   Genes: lcl_JAMSHJ010000001.1_prot_KAI5440441.1_117
   Note: Imported from aragem model, gpr from Uniprot

75. ditrans,tricis-hexaprenyl-diphosphate:isopentenyl-diphosphate hexaprenylcistransferase (R08750), EC 2.5.1.-
   [PR0101] Isopentenyl_diphosphate + di-trans,poly-cis-Hexaprenyl diphosphate => Diphosphate, Pyrophosphate + di-trans,poly-cis-Heptaprenyl diphosphate  (chloroplast)
   Genes: lcl_JAMSHJ010000001.1_prot_KAI5440441.1_117
   Note: Imported from aragem model, gpr from Uniprot

76. ditrans,dicis-pentaprenyl-diphosphate:isopentenyl-diphosphate pentaprenylcistransferase (R08749), EC 2.5.1.-
   [PR0101] Isopentenyl_diphosphate + di-trans,poly-cis-Pentaprenyl diphosphate => Diphosphate, Pyrophosphate + di-trans,poly-cis-Hexaprenyl diphosphate  (chloroplast)
   Genes: lcl_JAMSHJ010000001.1_prot_KAI5440441.1_117
   Note: Imported from aragem model, gpr from Uniprot

77. trans,trans,cis-geranylgeranyl-diphosphate:isopentenyl-diphosphate geranylgeranylcistransferase; (R08748), EC 2.5.1.-
   [PR0101] Isopentenyl_diphosphate + trans,trans,cis-Geranylgeranyl diphosphate => Diphosphate, Pyrophosphate + di-trans,poly-cis-Pentaprenyl diphosphate  (chloroplast)
   Genes: lcl_JAMSHJ010000001.1_prot_KAI5440441.1_117
   Note: Imported from aragem model, gpr from Uniprot

78. sedoheptulose-7-phosphate:D-glyceraldehyde-3-phosphate glycolaldehydetransferase; (R06590), EC 2.2.1.1
   D-Ribose 5-phosphate + Aminofructose 6-phosphate <=> Sedoheptulose 7-phosphate + Iminoerythrose 4-phosphate  (chloroplast)
   Genes: KIW84_066448 or KIW84_076434 or lcl_JAMSHJ010000006.1_prot_KAI5401987.1_9340 or lcl_JAMSHJ010000007.1_prot_KAI5391616.1_9212

79. ATP:Sedoheptulose 7-phosphate 1-phosphotransferase (R01843), EC 2.7.1.11
   Adenosine 5-triphosphate + Sedoheptulose 7-phosphate => Adenosine 5-diphosphate + H+, proton + Sedoheptulose 1,7-bisphosphate  (chloroplast)
   Genes: KIW84_023017 or KIW84_043441 or KIW84_064640 or lcl_JAMSHJ010000004.1_prot_KAI5419269.1_4945 or lcl_JAMSHJ010000006.1_prot_KAI5399357.1_6711

80. S-(hydroxymethyl)glutathione:NADP+ oxidoreductase (R07140), EC 1.1.1.284
   NADP+ + S-(Hydroxymethyl)glutathione => NADPH + H+, proton + S-Formylglutathione  (chloroplast)
   Genes: KIW84_031881
   Note: Imported from aragem model, gpr from Uniprot

81. O-acetylhomoserine succinate-lyase (adding cysteine) (R04945), EC 2.5.1.48
   L-Selenocysteine + O-Acetyl-L-homoserine => Acetate + H+, proton + L-Selenocystathionine  (chloroplast)
   Genes: KIW84_036023
   Note: Imported from aragem model, gpr from Uniprot

82. R07510, EC 1.14.99.-
   15-cis-Phytoene => 9,9'-dicis-zeta-Carotene  (chloroplast)
   Genes: lcl_JAMSHJ010000004.1_prot_KAI5421315.1_6991
   Note: Imported from aragem model, gpr from Uniprot

83. Peptidylproline cis-trans-isomerase (R04273), EC 5.2.1.8
   Peptidylproline (omega=180) <=> Peptidylproline (omega=0)  (chloroplast)
   Genes: KIW84_010534 or KIW84_064279 or KIW84_066604 or KIW84_071420 or lcl_JAMSHJ010000006.1_prot_KAI5402201.1_9554

84. L-methionine:glyoxylate aminotransferase (R00652), EC 2.6.1.73
   L-Methionine + Glyoxylate => Glycine + 4-Methylthio-2-oxobutanoic acid  (chloroplast)
   Genes: lcl_JAMSHJ010000007.1_prot_KAI5384401.1_1997 or lcl_JAMSHJ010000007.1_prot_KAI5384402.1_1998
   Note: Evidence and GPR from Uniprot or BRENDA

85. 5-methyltetrahydrofolate:NADP+ oxidoreductase (R01224), EC 1.5.1.20, 1.5.1.53
   NADP+ + 5-Methyltetrahydrofolate => NADPH + 3 H+, proton + 5,10-Methylenetetrahydrofolate  (chloroplast)
   Genes: unknown gene
   Note: Evidence and GPR from Uniprot or BRENDA

86. 5,10-methylenetetrahydrofolate:NADP+ oxidoreductase (R01220), EC 1.5.1.5
   NADP+ + 5,10-Methylenetetrahydrofolate <=> NADPH + 5,10-Methenyltetrahydrofolate  (chloroplast)
   Genes: KIW84_033673

87. valine:(S)-3-methyl-2-oxopentanoate aminotransferase (R02200), EC 2.6.1.32
   L-Valine + (S)-3-Methyl-2-oxopentanoic acid => H+, proton + 3-Methyl-2-oxobutanoate + L-Isoleucine  (chloroplast)
   Genes: unknown gene
   Note: Evidence and GPR from Uniprot or BRENDA

88. D-alanine:D-alanine ligase (ADP-forming) (R01150), EC 6.3.2.4
   Adenosine 5-triphosphate + 2 D-Alanine => Adenosine 5-diphosphate + Orthophosphate + H+, proton + D-Alanyl-D-alanine  (chloroplast)
   Genes: unknown gene
   Note: Evidence and GPR from Uniprot or BRENDA

89. 2-acetolactate methylmutase (R03052), EC 5.4.99.3
   2-Acetolactate => 3-Hydroxy-3-methyl-2-oxobutanoic acid  (chloroplast)
   Genes: GRMZM2G004382_T02.CDS or GRMZM2G004382_T01.CDS
   Note: Evidence and GPR from Uniprot or BRENDA

90. 4-hydroxy-2-oxo-heptandioate succinate-semialdehyde-lyase (pyruvate-forming) (R01645), EC 4.1.2.52
   4-Hydroxy-2-oxo-heptanedioate => Pyruvate + H+, proton + Succinate semialdehyde  (chloroplast)
   Note: Evidence and GPR from Uniprot or BRENDA

91. L-alanyl-D-glutamate epimerase (R10938), EC 5.1.1.20
   L-Alanyl-D-glutamate => L-Alanyl-L-glutamate  (chloroplast)
   Genes: Potri.012G054200
   Note: Evidence and GPR from Uniprot or BRENDA

92. R11946, EC 1.13.11.18
   O2, oxygen + S-Sulfanylglutathione => S-Sulfinatoglutathione  (chloroplast)
   Genes: Potri.005G204800 or Potri.001G380100
   Note: Evidence and GPR from Uniprot or BRENDA

93. 1-palmitoylglycerol-3-phosphate:NADP+ oxidoreductase (R03357), EC 1.1.1.101
   NADP+ + 1-Palmitoylglycerol 3-phosphate => NADPH + H+, proton + Palmitoylglycerone phosphate  (chloroplast)
   Genes: Potri.007G007300 or Potri.005G080900 or Potri.007G086600
   Note: Evidence and GPR from Uniprot or BRENDA

94. UDPglucose:scopoletin O-beta-D-glucosyltransferase (R03594), EC 2.4.1.128
   UDP-Glucose + Scopoletin => Uridine diphosphate + H+, proton + Scopolin  (chloroplast)
   Genes: Potri.005G008100 or Potri.001G303700 or Potri.001G303000 or Potri.009G098966 or Potri.005G036100 or Potri.009G098400 or Potri.001G303600 or Potri.014G024900 or Potri.001G303200 or Potri.001G302300 or Potri.001G302400 or Potri.009G099032 or Potri.001G303300
   Note: Evidence and GPR from Uniprot or BRENDA

95. UDPglucose:salicyl-alcohol beta-D-glucosyltransferase (R03558), EC 2.4.1.172
   UDP-Glucose + Salicyl alcohol => Uridine diphosphate + H+, proton + Salicin  (chloroplast)
   Note: Evidence and GPR from Uniprot or BRENDA

96. 4-coumaroyl-CoA:agmatine N4-coumaroyltransferase (R01617), EC 2.3.1.64
   Agmatine + p-Coumaroyl-CoA => CoA + 4 H+, proton + p-Coumaroylagmatine  (chloroplast)
   Note: Evidence and GPR from Uniprot or BRENDA

97. L-lysine:NAD+ 6-oxidoreductase (deaminating) (R10054), EC 1.4.1.18
   NAD+ + Lysine => NADH + Ammonia + H+, proton + (S)-2,3,4,5-Tetrahydropyridine-2-carboxylate  (chloroplast)
   Note: Evidence and GPR from Uniprot or BRENDA

98. (5Z,13E)-(15S)-9alpha,11alpha-epidioxy-15-hydroxyprosta-5,13- dienoate E-isomerase (R02265), EC 5.3.99.3
   Prostaglandin H2 => Prostaglandin E2  (chloroplast)
   Genes: Potri.005G242500 or Potri.002G019100 or Potri.012G046600 or Potri.015G038300
   Note: Evidence and GPR from Uniprot or BRENDA

99. (5Z,13E)-(15S)-9alpha,11alpha-epidioxy-15-hydroxyprosta-5,13-thromboxane-A2-isomerase (R02268), EC 5.3.99.5
   Prostaglandin H2 => Thromboxane A2  (chloroplast)
   Genes: Potri.006G226700 or Potri.018G062100
   Note: Evidence and GPR from Uniprot or BRENDA

100. benzoyl-CoA:anthranilate N-benzoyltransferase (R02453), EC 2.3.1.144
   Anthranilate + Benzoyl-CoA => CoA + 3 H+, proton + N-Benzoylanthranilate  (chloroplast)
   Note: Evidence and GPR from Uniprot or BRENDA

101. acetyl-CoA:kanamycin-B N6'-acetyltransferase (R01889), EC 2.3.1.82
   [FA0705] CoA 2:0 [Acetyl coenzyme A] + Kanamycin B => CoA + N6'-Acetylkanamycin-B  (chloroplast)
   Genes: Potri.007G054200 or Potri.008G039300 or Potri.010G144700
   Note: Evidence and GPR from Uniprot or BRENDA